# Fluorobenzoate degradation - Escherichia coli ATCC 8739
KEGG pathway ecl00364
Organism: Escherichia coli ATCC 8739 (Prokaryotes > Bacteria > Enterobacteria > Escherichia)
Derived from the reference map by orthology, which does not show that the pathway is active here.
Class: Metabolism > Xenobiotics biodegradation and metabolism

Reactions
* 5-Fluoromuconolactone => 2-Maleylacetate. 5-Fluoromuconolactone + H2O <=> 2-Maleylacetate + Hydrofluoric acid (R08120, EC 3.1.1.45). Catalysed by carboxymethylenebutenolidase: EcolC_4178.
* 4-Fluoromuconolactone => 2-Maleylacetate. 4-Fluoromuconolactone + H2O <=> 2-Maleylacetate + Hydrofluoric acid (R08121, EC 3.1.1.45). Catalysed by carboxymethylenebutenolidase: EcolC_4178.
